One subsystem of 868129.3 (emmamglass/bacterialvaginosis_interactions), a genome-scale metabolic model of Prevotella bivia DSM 20514: 16 reactions and 17 genes.
The model file names no subsystems; reactions are grouped by the subsystem or pathway that their identifiers have in BiGG, VMH, KEGG or MetaCyc, so a group may be only a fragment of its pathway.
The model names genes by KEGG entries, such as pmz:HMPREF0659_A5148. These are probably homologs, not this organism's own genes.

reaction | equation | compartment | EC | gene rule | PMID
Rxnbwi-19.X | ATP + NAD <=> NADP + ADP + H+ | cytosol | 2.7.1.23 | pmz:HMPREF0659_A5148 | -
NAD diphosphatase | H2O + NAD => AMP + 2 H+ + Nicotinamide ribonucleotide | cytosol | 3.6.1.22, 3.6.1.9 | pmuc:ING2E5A_2393 or pje:CRM71_04505 | -
Nicotinamide ribonucleotide phosphohydrolase | Nicotinamide ribonucleotide + H2O <=> N-Ribosylnicotinamide + Phosphate | cytosol | 3.1.3.5 | dun:FDZ78_08885 or ari:UM93_12325 or pfus:ADJ77_04420 or pmz:HMPREF0659_A6072 or lan:Lacal_2144 | -
N-Ribosylnicotinamide:orthophosphate ribosyltransferase | Phosphate + N-Ribosylnicotinamide <=> Nicotinamide + H+ + Ribose 1-phosphate | cytosol | 2.4.2.1 | pmz:HMPREF0659_A5845 | -
Nicotinamidase | H2O + Nicotinamide <=> NH3 + Niacin | cytosol | 3.5.1.19, 3.5.1.4 | pmz:HMPREF0659_A5518 | -
Nicotinate Phosphoribosyltransferase | PPi + Nicotinate ribonucleotide <=> Niacin + PRPP | cytosol | 2.4.2.11 | pje:CRM71_04020 | -
Nicotinate-Nucleotide:Pyrophosphate Phosphoribosyltransferase (Carboxylating) | H+ + PRPP + Quinolinate => CO2 + PPi + Nicotinate ribonucleotide | cytosol | 2.4.2.19 | - | -
Nicotinate D-ribonucleotide phosphohydrolase | Nicotinate ribonucleotide + H2O => Nicotinate D-ribonucleoside + Phosphate | cytosol | 3.1.3.5 | dun:FDZ78_08885 or ari:UM93_12325 or pfus:ADJ77_04420 or pmz:HMPREF0659_A6072 or lan:Lacal_2144 | -
Nicotinate D-ribonucleoside:orthophosphate ribosyltransferase | Nicotinate D-ribonucleoside + Phosphate <=> H+ + Niacin + Ribose 1-phosphate | cytosol | 2.4.2.1 | pmz:HMPREF0659_A5845 | -
Atp:Nicotinamide-Nucleotide Adenylyltransferase, Nucleus | ATP + Nicotinate ribonucleotide => Deamido-NAD + PPi | cytosol | 2.7.7.1, 2.7.7.18 | pje:CRM71_01195 or gdj:Gdia_1083 | -
Nad(+) Synthase (Glutamine-Hydrolysing) | H2O + ATP + L-Glutamine + Deamido-NAD => NAD + PPi + AMP + L-Glutamate + 2 H+ | cytosol | 6.3.5.1 | pdn:HMPREF9137_1250 | -
Deamino-NAD+ nucleotidohydrolase | H2O + Deamido-NAD <=> AMP + 2 H+ + Nicotinate ribonucleotide | cytosol | 3.6.1.22, 3.6.1.9 | pmuc:ING2E5A_2393 or pje:CRM71_04505 | -
Nicotinamide-D-ribonucleotide amidohydrolase | H2O + Nicotinamide ribonucleotide <=> NH3 + Nicotinate ribonucleotide | cytosol | 3.5.1.42 | pmz:HMPREF0659_A6780 | -
Atp:Nicotinamide-Nucleotide Adenylyltransferase, Nucleus | ATP + Nicotinamide ribonucleotide <=> NAD + PPi | cytosol | 2.7.7.1, 2.7.7.18 | pje:CRM71_01195 or gdj:Gdia_1083 | -
L-Aspartate Oxidase | O2 + L-Aspartate => H2O2 + Iminoaspartate | cytosol | 1.4.3.16 | pje:CRM71_09565 | -
Quinolinate Synthase | Iminoaspartate + Glycerone-phosphate => 2 H2O + Phosphate + H+ + Quinolinate | cytosol | 2.5.1.72 | pdn:HMPREF9137_0205 | -

Genes: dun:FDZ78_08885, ari:UM93_12325, pfus:ADJ77_04420, pmz:HMPREF0659_A6072, lan:Lacal_2144, pmz:HMPREF0659_A5148, pje:CRM71_04020, pje:CRM71_01195, gdj:Gdia_1083, pmz:HMPREF0659_A5845, pdn:HMPREF9137_1250, pmz:HMPREF0659_A5518, pmuc:ING2E5A_2393, pje:CRM71_04505, pdn:HMPREF9137_0205, pje:CRM71_09565, pmz:HMPREF0659_A6780

Subsystem: Nicotinate and nicotinamide metabolism